AGORA2 Helicobacter pylori HLJHP271: Inositol phosphate metabolism
Organism: Helicobacter pylori HLJHP271
3 reactions and 4 genes.
Reactions are grouped by the subsystem they have in other AGORA2 strains.

reaction | equation | compartment | EC | gene rule | PMID
MI145PK: Inositol-1, 4, 5-Trisphosphate 3-Kinase | ATP + 1D-myo-inositol 1,4,5-trisphosphate(6-) => ADP + H+ + 1D-myo-inositol 1,3,4,5-tetrakisphosphate(8-) | cytoplasm | - | B443_RS0103305 or WP_017282736.1 | -
MINOHPPH: myo-Inositol-hexakisphosphate 6-phosphohydrolase | H2O + myo-inositol hexakisphosphate(12-) <=> myo-inositol 1,3,4,5,6-pentakisphosphate(10-) + phosphate | cytoplasm | - | B443_RS0101755 | -
PMIPPT: ATP:1-phosphatidyl-1D-myo-inositol-4-phosphate 5-phosphotransferase | ATP + 1-phosphatidyl-1D-myo-inositol 4-phosphate(3-) <=> ADP + H+ + phosphatidylinositol 4,5-bisphosphate | cytoplasm | - | WP_017282867.1 | -